Amino sugar and nucleotide sugar metabolism in Gardnerella vaginalis
Subsystem of 2702.338 (emmamglass/bacterialvaginosis_interactions), a genome-scale metabolic model of Gardnerella vaginalis. It holds 7 reactions and 6 genes.
The model file names no subsystems; reactions are grouped by the subsystem or pathway that their identifiers have in BiGG, VMH, KEGG or MetaCyc, so a group may be only a fragment of its pathway.
The model names genes by KEGG entries, such as rim:ROI_35740. These are probably homologs, not this organism's own genes.

1. chitobiose N-acetylglucosaminohydrolase, EC 3.2.1.52
   H2O + Chitobiose ⇌ 2 N-Acetyl-beta-D-glucosamine  (cytosol)
   Genes: rim:ROI_35740 or vig:BKP57_05100

2. Phosphoglucosamine Mutase, EC 5.4.2.10
   D-Glucosamine phosphate ⇌ D-Glucosamine1-phosphate  (cytosol)
   Genes: gva:HMPREF0424_1148

3. Glucosamine-1-Phosphate N-Acetyltransferase, EC 2.3.1.157
   Acetyl-CoA + D-Glucosamine1-phosphate → CoA + H+ + N-Acetyl-D-glucosamine1-phosphate  (cytosol)
   Genes: gva:HMPREF0424_1013

4. Udp-N-Acetylglucosamine Diphosphorylase, EC 2.7.7.23
   UTP + N-Acetyl-D-glucosamine1-phosphate ⇌ PPi + UDP-N-acetylglucosamine  (cytosol)
   Genes: gva:HMPREF0424_1013

5. Phosphoenolpyruvate:Udp-N-Acetyl-D-Glucosamine 1-Carboxyvinyl-Transferase, EC 2.5.1.7
   UDP-N-acetylglucosamine + Phosphoenolpyruvate → UDP-N-acetylglucosamine enolpyruvate + Phosphate  (cytosol)
   Genes: gva:HMPREF0424_0206

6. UDP-N-acetylmuramate:NADP+ oxidoreductase, EC 1.1.1.158, 1.3.1.98
   NADP + UDP-MurNAc ⇌ NADPH + H+ + UDP-N-acetylglucosamine enolpyruvate  (cytosol)
   Genes: gva:HMPREF0424_0240

7. UDP-N-acetylmuramate:NADP+ oxidoreductase, EC 1.1.1.158, 1.3.1.98
   UDP-MurNAc + NAD ⇌ NADH + H+ + UDP-N-acetylglucosamine enolpyruvate  (cytosol)
   Genes: gva:HMPREF0424_0240

Genes: rim:ROI_35740, vig:BKP57_05100, gva:HMPREF0424_1148, gva:HMPREF0424_1013, gva:HMPREF0424_0206, gva:HMPREF0424_0240